GramPositive.modeltemplate (Tjmoutinho/Lactobacillus): Galactose metabolism
Organism: Lactiplantibacillus plantarum WCFS1
6 reactions and 5 genes.
The model file names no subsystems; reactions are grouped by the subsystem or pathway that their identifiers have in BiGG, VMH, KEGG or MetaCyc, so a group may be only a fragment of its pathway.

- H2O + Melitose → D-Fructose + Melibiose in the cytosol. Raffinose fructohydrolase (EC 3.2.1.26), encoded by fig|220668.9.peg.154.
- UTP + D-Tagatose 6-phosphate ⇌ UDP + H+ + D-Tagatose 1,6-biphosphate in the cytosol. UTP:D-Tagatose 6-phosphate 1-phosphotransferase (EC 2.7.1.11), encoded by 220668_._9_._peg_._1121 or 220668_._9_._peg_._857.
- D-Tagatose 1,6-biphosphate ⇌ Glycerone-phosphate + Glyceraldehyde3-phosphate in the cytosol. D-tagatose 1,6-bisphosphate D-glyceraldehyde-3-phosphate-lyase (glycerone-phosphate-forming) (EC 4.1.2.40), encoded by fig|220668.9.peg.280.
- 2-Dehydro-3-deoxy-D-galactonate 6-phosphate ⇌ Pyruvate + Glyceraldehyde3-phosphate in the cytosol. 2-dehydro-3-deoxy-D-galactonate-6-phosphate D-glyceraldehyde-3-phosphate-lyase (pyruvate-forming) (EC 4.1.2.21, 4.1.2.55), encoded by 220668_._9_._peg_._2755.
- CTP + D-Tagatose 6-phosphate ⇌ H+ + CDP + D-Tagatose 1,6-biphosphate in the cytosol. CTP:D-Tagatose 6-phosphate 1-phosphotransferase (EC 2.7.1.11), encoded by 220668_._9_._peg_._1121 or 220668_._9_._peg_._857.
- ITP + D-Tagatose 6-phosphate ⇌ H+ + IDP + D-Tagatose 1,6-biphosphate in the cytosol. ITP:D-Tagatose 6-phosphate 1-phosphotransferase (EC 2.7.1.11), encoded by 220668_._9_._peg_._1121 or 220668_._9_._peg_._857.

Genes: fig|220668.9.peg.280, fig|220668.9.peg.154, 220668_._9_._peg_._1121, 220668_._9_._peg_._857, 220668_._9_._peg_._2755